Glyoxylate and dicarboxylate metabolism in Staphylococcus aureus subsp aureus M809
Subsystem of AGORA2 Staphylococcus aureus subsp aureus M809, a genome-scale metabolic model of Staphylococcus aureus subsp aureus M809, version 2.01. It holds 7 reactions and 10 genes.

- Formate + NAD+ -> CO2 + NADH in the cytosol. Formate Dehydrogenase (EC 1.2.1.2), encoded by SAZG_RS15040 or SAZG_RS17620 or SAZG_RS14905.
- CO2 + glycolaldehyde -> H+ + 3-hydroxypyruvate in the cytosol. Glycoaldehyde:CO2 ligase (EC 4.1.1.40), no gene assigned.
- Oxidized ferredoxin + 2 L-glutamate <-> 2-Oxoglutarate + Reduced ferredoxin + L-glutamine in the cytosol. glu-L[c]:ferredoxin oxidoreductase (transaminating) (EC 1.4.7.1), encoded by SAZG_RS15800.
- glyoxylate + H2O + NAD+ -> 2 H+ + NADH + oxalate(2-) in the cytosol. Glyoxylate Oxidase, encoded by SAZG_RS14155 or SAZG_RS10940.
- glyoxylate + H+ + NADH -> glycolate + NAD+ in the cytosol. Glycolate dehydrogenase (NAD) (EC 1.1.1.26), encoded by (SAZG_RS15015 or SAZG_RS08045) and (SAZG_RS15015 or SAZG_RS08045).
- glyoxylate + H+ + NADPH -> glycolate + NADP+ in the cytosol. Glycolate Dehydrogenase (NADP) (EC 1.1.1.79), encoded by (SAZG_RS08045 or SAZG_RS15015) and (SAZG_RS15015 or SAZG_RS08045).
- 2-phosphonatoglycolate(3-) + H2O -> glycolate + phosphate in the cytosol. Phosphoglycolate Phosphatase (EC 3.1.3.18), encoded by SAZG_RS15095 or SAZG_RS06905.

Genes: SAZG_RS15040, SAZG_RS17620, SAZG_RS14905, SAZG_RS15800, SAZG_RS14155, SAZG_RS10940, SAZG_RS15015, SAZG_RS08045, SAZG_RS15095, SAZG_RS06905